43770.575 (emmamglass/Bacterial_Pathogens_GENRE_Database): Riboflavin metabolism
Organism: Corynebacterium striatum
10 reactions and 11 genes.
The model file names no subsystems; reactions are grouped by the subsystem or pathway that their identifiers have in BiGG, VMH, KEGG or MetaCyc, so a group may be only a fragment of its pathway.
Gene identifiers with a prefix, such as bjs:MY9_1214, appear to be sequence matches in KEGG and can belong to other species.

1. 5-amino-6-(5-phosphoribitylamino)uracil phosphatase (rxn31834_c), EC 3.1.3.-, 3.1.3.104
   5-Amino-6--5-phosphoribitylaminouracil + H2O => 4--1-D-Ribitylamino-5-aminouracil + Phosphate  (cytosol)
   Genes: bjs:MY9_1214 or eav:EH197_21455 or actc:CHIBA101_2246 or erm:EYR00_04730

2. 5-amino-6-(D-ribitylamino)uracil butanedionetransferase (rxn32021_c), EC 2.5.1.78
   4--1-D-Ribitylamino-5-aminouracil + 3-4-dihydroxy-2-butanone4-phosphate => 2 H2O + Phosphate + H+ + 6-7-Dimethyl-8--1-D-ribityllumazine  (cytosol)
   Genes: cstr:CBE89_07540

3. 6,7-Dimethyl-8-(1-D-ribityl)lumazine:6,7-dimethyl-8-(1-D-ribityl) (rxn32591_c), EC 2.5.1.9
   2 6-7-Dimethyl-8--1-D-ribityllumazine + H+ => Riboflavin + 4--1-D-Ribitylamino-5-aminouracil  (cytosol)
   Genes: cstr:CBE89_07550

4. ATP:riboflavin 5'-phosphotransferase (rxn32424_c), EC 2.7.1.26
   ATP + Riboflavin <=> ADP + FMN  (cytosol)
   Genes: csp:WM42_2427 or sbr:SY1_23010

5. Fmn Hydrolase (rxn38689_c), EC 3.1.3.-, 3.1.3.102, 3.1.3.2
   FMN + H2O => Riboflavin + Phosphate + H+  (cytosol)
   Genes: eav:EH197_21455 or erm:EYR00_04730

6. ATP:FMN adenylyltransferase (rxn33129_c), EC 2.7.7.2
   ATP + FMN => PPi + FAD  (cytosol)
   Genes: csp:WM42_2427 or sbr:SY1_23010

7. 5-Amino-6-(5-Phosphoribitylamino)Uracil:Nadp+ 1'-Oxidoreductase (rxn33143_c), EC 1.1.1.193
   NADP + 5-Amino-6--5-phosphoribitylaminouracil <=> 5-Amino-6--5-phosphoribosylaminouracil + NADPH + H+  (cytosol)
   Genes: sco:SCO6058 or cstr:CBE89_07555

8. 3,4-Dihydroxy-2-butanone 4-phosphate synthase (rxn32814_c), EC 4.1.99.12
   D-Ribulose5-phosphate => 3-4-dihydroxy-2-butanone4-phosphate + Formate + H+  (cytosol)
   Genes: cstr:CBE89_07545

9. GTP 7,8-8,9-dihydrolase (diphosphate-forming) (rxn32287_c), EC 3.5.4.25
   3 H2O + GTP => PPi + Formate + 3 H+ + 2,5-Diamino-6-(5'-phosphoribosylamino)-4-pyrimidineone  (cytosol)
   Genes: cstr:CBE89_07545

10. 2,5-Diamino-6-hydroxy-4-(5-phosphoribosylamino)-pyrimidine 2-aminohydrolase (rxn32932_c), EC 3.5.4.26
   2,5-Diamino-6-(5'-phosphoribosylamino)-4-pyrimidineone + H2O + H+ => NH3 + 5-Amino-6--5-phosphoribosylaminouracil  (cytosol)
   Genes: cstr:CBE89_07555